SRR9274800.asm1 (Gibbons-Lab/2021_microbiome_course_data): Oxidative Phosphorylation
Organism: an organism or community that the file does not name
13 reactions and 18 genes.
The model file names no subsystems; reactions are grouped by the subsystem or pathway that their identifiers have in BiGG, VMH, KEGG or MetaCyc, so a group may be only a fragment of its pathway.

1. ATP synthase (four protons for one ATP) (periplasm) (ATPS4rpp), EC 3.6.3.14
   ADP [cytosol] + 4 H+ [periplasm] + Phosphate [cytosol] <=> ATP [cytosol] + H2O [cytosol] + 3 H+ [cytosol]
   Genes: (k141_41_79 and k141_41_83 and k141_41_85) or (k141_41_83 and k141_41_84 and k141_41_85) or (k141_41_79 and k141_41_83 and k141_41_84 and k141_41_85)

2. Calcium transport via ABC system (CA2abc), EC 3.6.3.8
   ATP [cytosol] + Calcium [extracellular space] + H2O [cytosol] => ADP [cytosol] + Calcium [cytosol] + H+ [cytosol] + Phosphate [cytosol]
   Genes: k141_63_137 or k141_71_1

3. Cytochrome oxidase bd (menaquinol-8: 2 protons) (periplasm) (CYTBD2pp)
   2 H+ [cytosol] + Menaquinol 8 [cytosol] + 0.5 O2 [cytosol] => H2O [cytosol] + 2 H+ [periplasm] + Menaquinone 8 [cytosol]
   Genes: k141_0_2 and k141_6_16

4. Cytochrome oxidase bo3 (ubiquinol-8: 4 protons) (periplasm) (CYTBO3_4pp)
   4 H+ [cytosol] + 0.5 O2 [cytosol] + Ubiquinol-8 [cytosol] => H2O [cytosol] + 4 H+ [periplasm] + Ubiquinone-8 [cytosol]

5. NADH dehydrogenase (ubiquinone-8 ) (NADH5)
   H+ + NADH + Ubiquinone-8 => NAD+ + Ubiquinol-8  (cytosol)
   Genes: k141_16_14

6. NADPH Quinone Reductase (Ubiquinone-8) (NADPHQR2)
   H+ + NADPH + Ubiquinone-8 => NADP+ + Ubiquinol-8  (cytosol)
   Genes: k141_16_14

7. NAD transhydrogenase (NADTRHD), EC 1.6.1.1, 1.6.1.2, 1.6.1.3
   NAD+ + NADPH => NADH + NADP+  (cytosol)
   Genes: k141_46_10 or (k141_46_10 and k141_46_8) or (k141_46_10 and k141_46_8 and k141_46_9)

8. Polyphosphate kinase (PPK)
   ATP + Phosphate => ADP + Diphosphate  (cytosol)
   Genes: k141_11_33 or k141_83_54

9. Polyphosphate kinase (PPK2)
   ATP + Diphosphate => ADP + Inorganic triphosphate  (cytosol)
   Genes: k141_11_33 or k141_83_54

10. Succinate dehyrdogenase (SUCD4)
   FADH2 + Ubiquinone-8 => FAD + Ubiquinol-8  (cytosol)
   Genes: k141_47_27

11. Tetrathionate Dehydrogenase ubiquinone 8  periplasm (TETDHpp3)
   Ubiquinol-8 [cytosol] + Tetrathionate [periplasm] => 2 H+ [periplasm] + Ubiquinone-8 [cytosol] + 2 Thiosulfate [periplasm]

12. NAD(P) transhydrogenase (periplasm) (THD2pp), EC 1.6.1.1
   2 H+ [periplasm] + NADH [cytosol] + NADP+ [cytosol] => 2 H+ [cytosol] + NAD+ [cytosol] + NADPH [cytosol]
   Genes: k141_46_10 and k141_46_8

13. Thioredoxin reductase (NADPH) (TRDR), EC 1.6.4.5, 1.8.1.9
   H+ + NADPH + Oxidized thioredoxin => NADP+ + Reduced thioredoxin  (cytosol)
   Genes: k141_19_4 or k141_58_10 or k141_58_50 or (k141_19_4 and k141_58_10)

Genes: k141_41_79, k141_41_83, k141_41_85, k141_41_84, k141_63_137, k141_71_1, k141_0_2, k141_6_16, k141_16_14, k141_46_10, k141_46_8, k141_46_9, k141_11_33, k141_83_54, k141_47_27, k141_19_4, k141_58_10, k141_58_50